# Terpenoid backbone biosynthesis - Stenotrophomonas sp. ASS1
KEGG pathway stes00900
Organism: Stenotrophomonas sp. ASS1 (Prokaryotes > Bacteria > other Gammaproteobacteria > Stenotrophomonas)
Derived from the reference map by orthology, which does not show that the pathway is active here.
Class: Metabolism > Metabolism of terpenoids and polyketides

[C5 isoprenoid biosynthesis, non-mevalonate pathway (module M00096, partly present)]
1) D-Glyceraldehyde 3-phosphate + Pyruvate <=> 1-Deoxy-D-xylulose 5-phosphate. Pyruvate + D-Glyceraldehyde 3-phosphate <=> 1-Deoxy-D-xylulose 5-phosphate + CO2 (R05636, EC 2.2.1.7). Catalysed by 1-deoxy-D-xylulose-5-phosphate synthase: MG068_14370.
2) 1-Deoxy-D-xylulose 5-phosphate => 2-C-Methyl-D-erythritol 4-phosphate. 2-C-Methyl-D-erythritol 4-phosphate + NADP+ <=> 1-Deoxy-D-xylulose 5-phosphate + NADPH + H+ (R05688, EC 1.1.1.267). Catalysed by 1-deoxy-D-xylulose-5-phosphate reductoisomerase: MG068_06285.
3) 2-C-Methyl-D-erythritol 4-phosphate => 4-(Cytidine 5'-diphospho)-2-C-methyl-D-erythritol. 2-C-Methyl-D-erythritol 4-phosphate + CTP <=> 4-(Cytidine 5'-diphospho)-2-C-methyl-D-erythritol + Diphosphate (R05633, EC 2.7.7.60). Catalysed by 2-C-methyl-D-erythritol 4-phosphate cytidylyltransferase: MG068_07385.
4) 4-(Cytidine 5'-diphospho)-2-C-methyl-D-erythritol => 2-Phospho-4-(cytidine 5'-diphospho)-2-C-methyl-D-erythritol. 4-(Cytidine 5'-diphospho)-2-C-methyl-D-erythritol + ATP <=> 2-Phospho-4-(cytidine 5'-diphospho)-2-C-methyl-D-erythritol + ADP (R05634, EC 2.7.1.148). Catalysed by 4-diphosphocytidyl-2-C-methyl-D-erythritol kinase: MG068_03630.
5) 2-Phospho-4-(cytidine 5'-diphospho)-2-C-methyl-D-erythritol => 2-C-Methyl-D-erythritol 2,4-cyclodiphosphate. 2-Phospho-4-(cytidine 5'-diphospho)-2-C-methyl-D-erythritol <=> 2-C-Methyl-D-erythritol 2,4-cyclodiphosphate + CMP (R05637, EC 4.6.1.12). Catalysed by 2-C-methyl-D-erythritol 2,4-cyclodiphosphate synthase: ispF (MG068_07390).
6) 2-C-Methyl-D-erythritol 2,4-cyclodiphosphate => 1-Hydroxy-2-methyl-2-butenyl 4-diphosphate. 2-C-Methyl-D-erythritol 2,4-cyclodiphosphate + 2 Reduced ferredoxin <=> 1-Hydroxy-2-methyl-2-butenyl 4-diphosphate + H2O + 2 Oxidized ferredoxin (R08689, EC 1.17.7.1). Catalysed by (E)-4-hydroxy-3-methylbut-2-enyl-diphosphate synthase: MG068_07800. Alternatively: 1-Hydroxy-2-methyl-2-butenyl 4-diphosphate + H2O + Oxidized flavodoxin <=> 2-C-Methyl-D-erythritol 2,4-cyclodiphosphate + Reduced flavodoxin (R10859, EC 1.17.7.3). Catalysed by (E)-4-hydroxy-3-methylbut-2-enyl-diphosphate synthase: MG068_07800.
7) 1-Hydroxy-2-methyl-2-butenyl 4-diphosphate => Isopentenyl diphosphate. 1-Hydroxy-2-methyl-2-butenyl 4-diphosphate + 2 Reduced ferredoxin + 2 H+ <=> Isopentenyl diphosphate + 2 Oxidized ferredoxin + H2O (R05884, EC 1.17.7.4). Catalysed by 4-hydroxy-3-methylbut-2-en-1-yl diphosphate reductase: MG068_05605.
8) Isopentenyl diphosphate <=> Dimethylallyl diphosphate. Reaction R01123. No gene is listed for this step.

[C10-C20 isoprenoid biosynthesis, bacteria (module M00364, partly present)]
1) Dimethylallyl diphosphate + Isopentenyl diphosphate => Geranyl diphosphate. Dimethylallyl diphosphate + Isopentenyl diphosphate <=> Diphosphate + Geranyl diphosphate (R01658, EC 2.5.1.1). Catalysed by farnesyl diphosphate synthase: MG068_14955.
2) Geranyl diphosphate + Isopentenyl diphosphate => trans,trans-Farnesyl diphosphate. Geranyl diphosphate + Isopentenyl diphosphate <=> Diphosphate + trans,trans-Farnesyl diphosphate (R02003, EC 2.5.1.10). Catalysed by farnesyl diphosphate synthase: MG068_14955.
3) trans,trans-Farnesyl diphosphate + Isopentenyl diphosphate => Geranylgeranyl diphosphate. Reaction R02061. No gene is listed for this step.

[Further reactions]
Acetyl-CoA <=> Acetoacetyl-CoA. 2 Acetyl-CoA <=> CoA + Acetoacetyl-CoA (R00238, EC 2.3.1.9). Catalysed by acetyl-CoA C-acetyltransferase: MG068_00585, MG068_15260.
1-Hydroxy-2-methyl-2-butenyl 4-diphosphate => Dimethylallyl diphosphate. Dimethylallyl diphosphate + 2 Oxidized ferredoxin + H2O <=> 1-Hydroxy-2-methyl-2-butenyl 4-diphosphate + 2 Reduced ferredoxin + 2 H+ (R08210, EC 1.17.7.4). Catalysed by 4-hydroxy-3-methylbut-2-en-1-yl diphosphate reductase: MG068_05605.
trans,trans-Farnesyl diphosphate => di-trans,poly-cis-Undecaprenyl diphosphate. trans,trans-Farnesyl diphosphate + 8 Isopentenyl diphosphate <=> di-trans,poly-cis-Undecaprenyl diphosphate + 8 Diphosphate (R06447, EC 2.5.1.31). Catalysed by undecaprenyl diphosphate synthase: uppS (MG068_06295).
trans,trans-Farnesyl diphosphate => all-trans-Octaprenyl diphosphate. trans,trans-Farnesyl diphosphate + 5 Isopentenyl diphosphate <=> all-trans-Octaprenyl diphosphate + 5 Diphosphate (R09248, EC 2.5.1.90). Catalysed by octaprenyl-diphosphate synthase: MG068_05060.
